Inositol phosphate metabolism in Lacticaseibacillus paracasei subsp. paracasei Lpp37
Subsystem of Lactobacillus paracasei subsp. paracasei Lpp37 (Tjmoutinho/Lactobacillus), a genome-scale metabolic model of Lacticaseibacillus paracasei subsp. paracasei Lpp37. It holds 6 reactions and 6 genes.
The model file names no subsystems; reactions are grouped by the subsystem or pathway that their identifiers have in BiGG, VMH, KEGG or MetaCyc, so a group may be only a fragment of its pathway.

1. 1D-myo-Inositol 1-phosphate phosphohydrolase, EC 3.1.3.25
   H2O + Inositol 1-phosphate -> Phosphate + L-Inositol  (cytosol)
   Genes: 1256210_._3_._peg_._1799

2. ATP:1D-myo-inositol-1,3,4,6-tetrakisphosphate 5-phosphotransferase, EC 2.7.1.140
   ATP + Inositol 1,3,4,6-tetrakisphosphate <-> ADP + Inositol 1,3,4,5,6-pentakisphosphate  (cytosol)
   Genes: 1256210_._3_._peg_._2134 or 1256210_._3_._peg_._70

3. 1D-myo-Inositol 4-phosphate phosphohydrolase, EC 3.1.3.25
   H2O + Inositol 4-phosphate -> Phosphate + L-Inositol  (cytosol)
   Genes: 1256210_._3_._peg_._1799

4. 2,4,6/3,5-Pentahydroxycyclohexanone hydro-lyase, EC 4.2.1.44
   2-Inosose -> H2O + DKDI  (cytosol)
   Genes: 1256210_._3_._peg_._353

5. 3D-(3,5/4)-Trihydroxycyclohexane-1,2-dione acylhydrolase (decyclizing), EC 3.7.1.-, 3.7.1.22
   H2O + DKDI -> H+ + 5-Deoxy glucuronic acid  (cytosol)
   Genes: 1256210_._3_._peg_._356

6. 5-Deoxy-glucuranate isomerase, EC 5.3.1.-
   5-Deoxy glucuronic acid <-> DKH  (cytosol)
   Genes: 1256210_._3_._peg_._358